EMBL GEMs Clostridium ventriculi 2789STDY5834858, a genome-scale metabolic model of Clostridium ventriculi 2789STDY5834858: subsystems with one or two reactions
The model file names no subsystems; reactions are grouped by the subsystem or pathway that their identifiers have in BiGG, VMH, KEGG or MetaCyc, so a group may be only a fragment of its pathway.

Aromatic Compounds Degradation, B Ketoadipate pathway
- Succinyl-CoA + 3-Oxoadipate -> 3-Oxoadipyl-CoA + Succinate in the cytosol. 3-oxoadipate CoA-transferase (EC 2.8.3.6), no gene assigned.
- 4-Hydroxybenzoate + H+ + Nicotinamide adenine dinucleotide phosphate - reduced + O2 -> H2O + Nicotinamide adenine dinucleotide phosphate + 3,4-Dihydroxybenzoate in the cytosol. 4 hydroxybenzoate NADPHoxygen oxidoreductase  3 hydroxylating (EC 1.14.13.33), no gene assigned.

Benzoate degradation
- Coenzyme A + 3-Oxoadipyl-CoA -> Acetyl-CoA + Succinyl-CoA in the cytosol. 3-oxoadipyl-CoA thiolase (EC 2.3.1.174), encoded by WP_055260109.1.

Tyrosine metabolism
- 5-Carboxymethyl-2-hydroxymuconate -> 5-Carboxy-2-oxohept-3-enedioate in the cytosol. 5 carboxymethyl 2 hydroxymuconate delta isomerase (EC 5.3.3.10), no gene assigned.
- 2-Hydroxyhepta-2-4-dienedioate <-> 2-Oxohept-3-ene-1,7-dioate in the cytosol. 2-hydroxyhepta-2,4-diene-1,7-dioate isomerase, encoded by WP_055259457.1.

Lipids
- Acetyl-CoA + Decanoyl CoA <-> 3-Oxododecanoyl-CoA + Coenzyme A in the cytosol. Acetyl CoA C acyltransferase  decanoyl CoA (EC 2.3.1.16), no gene assigned.
- Nicotinamide adenine dinucleotide + Decanoyl CoA <-> Trans-Dec-2-enoyl-CoA + H+ + Nicotinamide adenine dinucleotide - reduced in the cytosol. Acyl CoA dehydrogenase  decanoyl CoA (EC 1.1.1, 1.3.99.3), encoded by WP_055260107.1.

Aminosugars metabolism
- N-Acetyl-D-glucosamine 6-phosphate <-> N-Acetyl-D-glucosamine 1-phosphate in the cytosol. Phosphoacetylglucosamine mutase (EC 5.4.2.3), no gene assigned.

Fatty Acid Degradation
- Crotonoyl-CoA + H+ + Nicotinamide adenine dinucleotide - reduced -> Butanoyl-CoA + Nicotinamide adenine dinucleotide in the cytosol. Acyl-CoA dehydrogenase (butanoyl-CoA) (EC 1.3.99.2), encoded by WP_055260107.1.
- H+ + Trans-Hex-2-enoyl-CoA + Nicotinamide adenine dinucleotide - reduced -> Hexanoyl-CoA (n-C6:0CoA) + Nicotinamide adenine dinucleotide in the cytosol. Acyl-CoA dehydrogenase (hexanoyl-CoA) (EC 1.3.1.44), encoded by WP_055260107.1.

Pyruvate Met
- Acetyl phosphate + H2O -> Acetate + H+ + Phosphate in the cytosol. Acylphosphatase (2) (EC 3.6.1.7), encoded by WP_055259286.1.

IMP Biosynthesis
- 5-amino-1-(5-phospho-D-ribosyl)imidazole + CO2 <-> 5-amino-1-(5-phospho-D-ribosyl)imidazole-4-carboxylate + H+ in the cytosol. Phosphoribosylaminoimidazole carboxylase (EC 4.1.1.21), encoded by WP_055257619.1.

Glycerolipid metabolism
- D-Glyceraldehyde + H+ + Nicotinamide adenine dinucleotide phosphate - reduced -> Glycerol + Nicotinamide adenine dinucleotide phosphate in the cytosol. Alcohol dehydrogenase  glycerol  NADP (EC 1.1.1.72), encoded by WP_055258503.1 or WP_055259638.1.
- ATP + Dihydroxyacetone -> ADP + Dihydroxyacetone phosphate + H+ in the cytosol. Dihydroxyacetone kinase (EC 2.7.1.29), encoded by WP_055258015.1.

Urea cycle/amino group metabolism
- L-Arginine + H2O -> Ornithine + Urea in the cytosol. Arginase (EC 3.5.3.1), encoded by WP_055257977.1.

ARG transport
- Ornithine [cytosol] + L-Arginine [extracellular space] <-> L-Arginine [cytosol] + Ornithine [extracellular space]. Arginine/ornithine antiporter, encoded by WP_055257464.1.

Alanine, aspartate and glutamate metabolism
- L-Aspartate + H+ -> L-Alanine + CO2 in the cytosol. Aspartate 4-decarboxylase (EC 4.1.1.12), encoded by WP_055257012.1.

Alternate Carbon and Nitrogen source, Amines and Polyamines Metabolism
- Betaine aldehyde + H2O + Nicotinamide adenine dinucleotide phosphate -> Glycine betaine + 2 H+ + Nicotinamide adenine dinucleotide phosphate - reduced in the cytosol. Betaine-aldehyde dehydrogenase (EC 1.2.1.8), no gene assigned.

Coenzymes and prosthetic groups
- Dethiobiotin + 2 Sulfur -> Biotin + H+ + Hydrogen sulfide in the cytosol. Biotin synthase (EC 2.8.1.6), encoded by WP_055260078.1.

Cellulose Metabolism
- Phosphate + Cellobiose <-> D-Glucose 1-phosphate + D-Glucose in the cytosol. Cellobiose phosphorylase (EC 2.4.1.20), encoded by WP_055259808.1.

Other Amino Acid Metabolism
- Choline + Nicotinamide adenine dinucleotide -> Betaine aldehyde + H+ + Nicotinamide adenine dinucleotide - reduced in the cytosol. Choline dehydrogenase (EC 1.1.1.1), encoded by WP_055258844.1.

Wood Ljungadhl Pathway
- H2O + Carbon monoxide + Ferredoxin (oxidized form 4:2) -> CO2 + 2 H+ + Ferredoxin (reduced form 4:2) in the cytosol. Carbon monoxide dehydrogenase / acetyl-CoA synthase 2, encoded by WP_055259919.1.
- CO2 + H+ + Ferredoxin (reduced form 4:2) -> Formate + Ferredoxin (oxidized form 4:2) in the cytosol. Formate Dehydrogenase(Ferredoxin dependent), encoded by WP_055256929.1.

Putative Transporters
- Cyanate [extracellular space] + H+ [extracellular space] -> Cyanate [cytosol] + H+ [cytosol]. Cyanate transport via proton symport, no gene assigned.
- 4-Aminobutanoate [cytosol] + L-Glutamate [extracellular space] <-> L-Glutamate [cytosol] + 4-Aminobutanoate [extracellular space]. 4-aminobutyrate/glutamate antiport, encoded by WP_055258867.1.

Folate biosynthesis
- Dihydroneopterin -> Glycolaldehyde + 2 Amino 4 hydroxy 6 hydroxymethyl 7 8 dihydropteridine in the cytosol. Dihydroneopterin aldolase, encoded by WP_055257032.1.
- 4-Aminobenzoate + 2 Amino 4 hydroxy 6 hydroxymethyl 7 8 dihydropteridine -> Dihydropteroate + H2O in the cytosol. Dihydropteroate synthase, encoded by WP_055257033.1.

Riboflavin metabolism
- GTP + 3 H2O -> Formate + 2 H+ + Diphosphate + 2 5 Diamino 6 hydroxy 4 5 phosphoribosylamino pyrimidine in the cytosol. GTP cyclohydrolase II, encoded by WP_055259800.1.
- H+ + H2O + 2 5 Diamino 6 hydroxy 4 5 phosphoribosylamino pyrimidine -> 5-Amino-6-(5'-phosphoribosylamino)uracil + Ammonium in the cytosol. Diaminohydroxyphosphoribosylaminopyrimidine deaminase, encoded by WP_055259804.1.

Fructose and mannose metabolism
- D-Fructose 1-phosphate <-> Dihydroxyacetone phosphate + D-Glyceraldehyde in the cytosol. D Fructose 1 phosphate D glyceraldehyde 3 phosphate lyase (EC 4.1.2.13), encoded by WP_055258407.1.
- Nicotinamide adenine dinucleotide + D-Sorbitol -> D-Fructose + H+ + Nicotinamide adenine dinucleotide - reduced in the cytosol. D sorbitol dehydrogenase  D fructose producing (EC 1.1.1.15), no gene assigned.

Methane metabolism
- Formate + Nicotinamide adenine dinucleotide -> CO2 + Nicotinamide adenine dinucleotide - reduced in the cytosol. Formate dehydrogenase (EC 1.2.1.2), encoded by WP_055256927.1 and WP_055258037.1.

Phosphate and sulfur
- Methanesulfonate + O2 + Flavin mononucleotide reduced -> Formaldehyde + FMN + H+ + H2O + Sulfite in the cytosol. FmnRD dependent monooxygenase  methanesulfonate, no gene assigned.

Membrane bioenergetics
- FMN + H+ + Nicotinamide adenine dinucleotide phosphate - reduced -> Nicotinamide adenine dinucleotide phosphate + Flavin mononucleotide reduced in the cytosol. FMN reductase  NADPH dependent, encoded by WP_055259697.1.

Glutamate metabolism
- ATP + L-Glutamate + Ammonium -> ADP + L-Glutamine + H+ + Phosphate in the cytosol. Glutamine synthetase (EC 6.3.1.2), encoded by WP_055256978.1 or WP_055257107.1.
- L-Glutamate + H2O + Nicotinamide adenine dinucleotide phosphate <-> 2-Oxoglutarate + H+ + Nicotinamide adenine dinucleotide phosphate - reduced + Ammonium in the cytosol. Glutamate dehydrogenase (NADP) (EC 1.4.1.4), encoded by WP_055256966.1.

Glyoxylate Metabolism
- ATP + (R)-Glycerate -> 3-Phospho-D-glycerate + ADP + H+ in the cytosol. Glycerate kinase (EC 2.7.1.31), encoded by WP_055258527.1.

Glyoxylate and dicarboxylate metabolism
- Glycolate + O2 -> Glyoxylate + Hydrogen peroxide in the cytosol. Glycolate oxidase (EC 1.1.3.15), encoded by WP_055259750.1.

Nitrite metabolism
- 2 H+ + Nicotinamide adenine dinucleotide - reduced + Hydroxylamine -> H2O + Nicotinamide adenine dinucleotide + Ammonium in the cytosol. Hydroxylamine reductase (EC 1.7.99.1), encoded by WP_055258857.1 or WP_055260173.1.
- Nitrate + Reduced thioredoxin -> H2O + Nitrite + Oxidized thioredoxin in the cytosol. NTRARz, encoded by WP_055258958.1.

Laminarine Metabolism
- 14 H2O + Laminarin (n=30 repeat units, beta -1,3 glc) -> 15 Laminaribiose in the extracellular space. Laminarinase (extracellular), encoded by WP_055258977.1.

Photosynthesis
- H+ + Nicotinamide adenine dinucleotide phosphate - reduced + 0.5 O2 -> H2O + Nicotinamide adenine dinucleotide phosphate in the cytosol. Mehler reaction (EC 1.6.3.2), encoded by WP_055258092.1.

Nicotinate and nicotinamide metabolism
- H+ + Nicotinate + 5-Phospho-alpha-D-ribose 1-diphosphate -> Nicotinate D-ribonucleotide + Diphosphate in the cytosol. NAPRTase (EC 2.4.2.11), encoded by WP_055257080.1.

Purine metabolism
- ATP + IDP -> ADP + ITP in the cytosol. Nucleoside diphosphate kinase  ATPIDP (EC 2.7.4.6), encoded by WP_055257884.1.

Biomass and maintenance functions
- ATP + H2O -> ADP + H+ + Phosphate in the cytosol. Nucleoside-triphosphatase (ATP) (EC 3.6.4.9), encoded by WP_055257201.1 or WP_055258127.1 or WP_055259344.1.
- ATP + H2O -> ADP + H+ + Phosphate in the cytosol. ATP maintenance requirement (EC 3.6.1.15, 3.6.1.3, 3.6.1.5), spontaneous (no gene).

Nitrate Reduction Pathway
- 2 H+ + Nitrate + Ferredoxin (reduced form 4:2) -> H2O + Nitrite + Ferredoxin (oxidized form 4:2) in the cytosol. Nitrate reductase (ferredoxin), encoded by WP_055258834.1 and WP_055258836.1 and WP_055258838.1.
- 5 H+ + Nitrite + 2 Ferredoxin (reduced form 4:2) -> H2O + 2 Ferredoxin (oxidized form 4:2) + Hydroxylamine in the cytosol. Nitrite Reductase (hydroxylamine forming), encoded by WP_055257752.1 and WP_055257754.1 and WP_055257756.1.

Amino Acid Metabolism
- Glyceraldehyde 3-phosphate + L-Glutamine + Alpha-D-Ribose 5-phosphate -> L-Glutamate + H+ + 3 H2O + Phosphate + Pyridoxal 5'-phosphate in the cytosol. Pyridoxal-5-phosphate synthase, encoded by WP_055258903.1 and WP_055258904.1.
- N2-Acetyl-L-ornithine + L-Glutamate <-> N-Acetyl-L-glutamate + Ornithine in the cytosol. Ornithine transacetylase (EC 2.3.1.35), encoded by WP_055257076.1.

Sulfur metabolism
- H2O + 3'-Phosphoadenylyl sulfate -> 2 H+ + Adenosine 3',5'-bisphosphate + Sulfate in the cytosol. PAPSSH (EC 3.6.2.2), no gene assigned.

Central Metabolism
- ATP + Phosphate + Pyruvate -> AMP + H+ + Phosphoenolpyruvate + Diphosphate in the cytosol. Pyruvate,phosphate dikinase. (EC 2.7.9.1), encoded by WP_055259316.1.

Histidine metabolism
- ATP + Alpha-D-Ribose 5-phosphate <-> AMP + H+ + 5-Phospho-alpha-D-ribose 1-diphosphate in the cytosol. Phosphoribosylpyrophosphate synthetase (EC 2.7.6.1), encoded by WP_055258380.1.

Starch metabolism
- 399 H2O + Pullulan (n=1200 repeat units, alpha-1,4 and alph-1,6 bounds) -> 400 Maltotriose in the extracellular space. Pullulane hydrolysis by alpha-1,6 pullulanase and ?, encoded by WP_055258378.1.

Raffinose Metabolism
- H2O + Raffinose -> D-Fructose + Melibiose in the cytosol. Raffinose hydrolyzing enzyme (EC 3.2.1.26), encoded by WP_055257483.1 or WP_055257941.1.

Secondary transporters
- H+ [extracellular space] + D-Sorbitol [extracellular space] -> H+ [cytosol] + D-Sorbitol [cytosol]. D sorbitol transport in via proton symport, encoded by WP_055259846.1.

SUCC transport
- ATP [cytosol] + H2O [cytosol] + Succinate [extracellular space] -> ADP [cytosol] + H+ [cytosol] + Phosphate [cytosol] + Succinate [cytosol]. Succinate transport via ABC system, encoded by WP_055260056.1.

Cofactor and Prosthetic Group Metabolism
- Hydrogen peroxide + Reduced thioredoxin -> 2 H2O + Oxidized thioredoxin in the cytosol. Hydrogen peroxide reductase (thioredoxin) (EC 1.11.1.16), encoded by WP_055258934.1.

Thiamine metabolism
- H2O + Thiamin -> 4-Amino-5-hydroxymethyl-2-methylpyrimidine + 4-Methyl-5-(2-hydroxyethyl)-thiazole + H+ in the cytosol. Thiaminase (EC 3.5.99.2), no gene assigned.

Tryptophan metabolism
- 2-Oxoglutarate + L-Tryptophan <-> L-Glutamate + Indolepyruvate in the cytosol. Tryptophan transaminase (EC 2.6.1.27), encoded by WP_055257057.1 or WP_055257962.1.

Aminosugar metabolism
- H2O + UDP-N-acetyl-D-glucosamine -> N-Acetyl-D-mannosamine + H+ + UDP in the cytosol. UDP-N-acetyl-D-glucosamine 2-epimerase (Hydrolysis) (EC 5.1.3.7), encoded by WP_055259559.1.